Glycolysis / Gluconeogenesis in Helicobacter pylori (strain v225d)
Subsystem of Path2Models BMID000000142429, a genome-scale metabolic model of Helicobacter pylori (strain v225d). It holds 27 reactions and 21 genes.
The model assigns no subsystems; reactions are grouped by the KEGG pathway of their KEGG reaction, so a group may be only a fragment of its pathway. Arrows are two-way because the pipeline did not curate directions.

1. D-fructose-1,6-bisphosphate D-glyceraldehyde-3-phosphate-lyase (glycerone-phosphate-forming) (MNXR2184_i), EC 4.1.2.13
   D-fructofuranose 1,6-bisphosphate(4-) ⇌ D-glyceraldehyde 3-phosphate + glycerone phosphate  (intracellular)
   Genes: HPV225_0192

2. D-glyceraldehyde-3-phosphate:NAD+ oxidoreductase (phosphorylating) (MNXR2549_i), EC 1.2.1.12, 1.2.1.13, 1.2.1.59
   H(+) + NADH(2-) + 3-phosphonato-D-glyceroyl phosphate(4-) ⇌ D-glyceraldehyde 3-phosphate + NAD(+) + phosphate  (intracellular)
   Genes: HPV225_0941 or HPV225_1384

3. D-glyceraldehyde-3-phosphate aldose-ketose-isomerase (MNXR5115_i), EC 5.3.1.1
   glycerone phosphate ⇌ D-glyceraldehyde 3-phosphate  (intracellular)
   Genes: HPV225_0208

4. D-glyceraldehyde-3-phosphate:NADP+ oxidoreductase (phosphorylating) (MNXR2550_i), EC 1.2.1.13, 1.2.1.59
   H(+) + 3-phosphonato-D-glyceroyl phosphate(4-) + NADPH ⇌ NADP(+) + D-glyceraldehyde 3-phosphate + phosphate  (intracellular)
   Genes: HPV225_0941 or HPV225_1384

5. enzyme N6-(dihydrolipoyl)lysine:NAD+ oxidoreductase (MNXR60456_i), EC 1.8.1.4
   H(+) + NADH(2-) + Enzyme N6-(lipoyl)lysine ⇌ dihydrolipoylprotein + NAD(+)  (intracellular)
   Genes: HPV225_0595 or HPV225_0596 or HPV225_0597 or HPV225_0598 or HPV225_1127 or HPV225_1128 or HPV225_1129 or HPV225_1130

6. acetyl-CoA:enzyme N6-(dihydrolipoyl)lysine S-acetyltransferase (MNXR15075_i), EC 2.3.1.12
   dihydrolipoylprotein + acetyl-CoA(4-) ⇌ CoA + [Dihydrolipoyllysine-residue acetyltransferase] S-acetyldihydrolipoyllysine  (intracellular)
   Genes: HPV225_1127 or HPV225_1128 or HPV225_1129 or HPV225_1130

7. R03270 (MNXR59470_i), EC 1.2.4.1
   H(+) + [Dihydrolipoyllysine-residue acetyltransferase] S-acetyldihydrolipoyllysine + Thiamine diphosphate ⇌ 2-Hydroxyethyl-ThPP + Enzyme N6-(lipoyl)lysine  (intracellular)
   Genes: HPV225_1127 or HPV225_1128 or HPV225_1129 or HPV225_1130

8. pyruvate:thiamin diphosphate acetaldehydetransferase (decarboxylating) (MNXR59103_i), EC 1.2.4.1, 2.2.1.6, 4.1.1.1
   H(+) + H(+) + pyruvate + Thiamine diphosphate ⇌ CO(2) + 2-Hydroxyethyl-ThPP  (intracellular)
   Genes: HPV225_1127 or HPV225_1128 or HPV225_1129 or HPV225_1130

9. pyruvate:ferredoxin 2-oxidoreductase (CoA-acetylating) (MNXR56605_i), EC 1.2.7.-, 1.2.7.1
   H(+) + CO(2) + reduced ferredoxin + acetyl-CoA(4-) ⇌ CoA + oxidized ferredoxin + pyruvate  (intracellular)
   Genes: HPV225_1127 or HPV225_1128 or HPV225_1129 or HPV225_1130

10. ATP:pyruvate 2-O-phosphotransferase (MNXR4545_i), EC 2.7.1.40
   pyruvate + ATP ⇌ H(+) + ADP + phosphoenolpyruvate  (intracellular)
   Genes: HPV225_0212 or HPV225_0131

11. 2-phospho-D-glycerate hydro-lyase (phosphoenolpyruvate-forming) (MNXR1898_i), EC 4.2.1.11
   H2O + phosphoenolpyruvate ⇌ 2-phospho-D-glycerate  (intracellular)
   Genes: HPV225_0169

12. 2-Phospho-D-glycerate 2,3-phosphomutase (MNXR4195_i), EC 5.4.2.1, 5.4.2.4
   3-phospho-D-glycerate ⇌ 2-phospho-D-glycerate  (intracellular)
   Genes: HPV225_1000

13. D-Fructose-1,6-bisphosphate 1-phosphohydrolase (MNXR39683_i), EC 3.1.3.11
   H2O + D-fructofuranose 1,6-bisphosphate(4-) ⇌ beta-D-fructofuranose 6-phosphate(2-) + phosphate  (intracellular)
   Genes: HPV225_1474

14. alpha-D-Glucose 6-phosphate ketol-isomerase (MNXR35757_i), EC 5.3.1.9
   beta-D-fructofuranose 6-phosphate(2-) ⇌ alpha-D-glucose 6-phosphate(2-)  (intracellular)
   Genes: HPV225_1188

15. alpha-D-Glucose 1-phosphate 1,6-phosphomutase (MNXR34277_i), EC 5.4.2.10, 5.4.2.2, 5.4.2.5, 5.4.2.6, 5.4.2.8
   alpha-D-glucose 6-phosphate(2-) ⇌ alpha-D-glucose 1-phosphate(2-)  (intracellular)
   Genes: HPV225_1309

16. alpha-D-Glucose 6-phosphate ketol-isomerase (MNXR6501_i), EC 5.1.3.15, 5.3.1.9
   alpha-D-glucose 6-phosphate(2-) ⇌ beta-D-glucose 6-phosphate(2-)  (intracellular)
   Genes: HPV225_1188

17. D-glucose-6-phosphate aldose-ketose-isomerase (MNXR31472_i), EC 5.3.1.9
   beta-D-fructofuranose 6-phosphate(2-) ⇌ beta-D-glucose 6-phosphate(2-)  (intracellular)
   Genes: HPV225_1188

18. ATP:beta-D-glucose 6-phosphotransferase (MNXR5673_i), EC 2.7.1.1, 2.7.1.2
   H(+) + beta-D-glucose 6-phosphate(2-) + ADP ⇌ beta-D-glucose + ATP  (intracellular)
   Genes: HPV225_1121

19. Polyphosphate:D-glucose 6-phosphotransferase (MNXR14975_i), EC 2.7.1.63
   beta-D-glucose + an oligophosphate ⇌ an oligophosphate + beta-D-glucose 6-phosphate(2-)  (intracellular)
   Genes: HPV225_1121

20. Polyphosphate:D-glucose 6-phosphotransferase (MNXR14977_i), EC 2.7.1.63
   an oligophosphate + alpha-D-glucose ⇌ an oligophosphate + alpha-D-glucose 6-phosphate(2-)  (intracellular)
   Genes: HPV225_1121

21. ATP:alpha-D-glucose 6-phosphotransferase (MNXR14890_i), EC 2.7.1.1, 2.7.1.2
   H(+) + alpha-D-glucose 6-phosphate(2-) + ADP ⇌ ATP + alpha-D-glucose  (intracellular)
   Genes: HPV225_1121

22. alpha-D-Glucose 6-phosphate phosphohydrolase (MNXR14892_i), EC 3.1.3.9
   H2O + alpha-D-glucose 6-phosphate(2-) ⇌ phosphate + alpha-D-glucose  (intracellular)
   Genes: HPV225_1121

23. ADP:D-glucose 6-phosphotransferase (MNXR18584_i), EC 2.7.1.147
   H(+) + AMP + alpha-D-glucose 6-phosphate(2-) ⇌ ADP + alpha-D-glucose  (intracellular)
   Genes: HPV225_1121

24. ADP:D-glucose 6-phosphotransferase (MNXR18585_i), EC 2.7.1.147
   H(+) + AMP + beta-D-glucose 6-phosphate(2-) ⇌ beta-D-glucose + ADP  (intracellular)
   Genes: HPV225_1121

25. ATP:D-fructose-6-phosphate 1-phosphotransferase (MNXR39694_i), EC 2.7.1.11
   H(+) + D-fructofuranose 1,6-bisphosphate(4-) + ADP ⇌ ATP + beta-D-fructofuranose 6-phosphate(2-)  (intracellular)
   Genes: HPV225_1474

26. ADP:D-fructose-6-phosphate 1-phosphotransferase (MNXR39702_i), EC 2.7.1.146
   H(+) + AMP + D-fructofuranose 1,6-bisphosphate(4-) ⇌ ADP + beta-D-fructofuranose 6-phosphate(2-)  (intracellular)
   Genes: HPV225_1474

27. ATP:3-phospho-D-glycerate 1-phosphotransferase (MNXR4189_i), EC 2.7.2.3
   3-phosphonato-D-glyceroyl phosphate(4-) + ADP ⇌ 3-phospho-D-glycerate + ATP  (intracellular)
   Genes: HPV225_1383